Pathway: Sulfur cycle - Legionella micdadei
KEGG pathway tmc01320
Organism: Legionella micdadei (Prokaryotes > Bacteria > other Gammaproteobacteria > Legionella)
The steps and any description are KEGG's general ones. This genome's genes are matched to them by orthology.
Class: Pathway map

## Reactions
- Hydrogen sulfide => L-Cysteine. O-Acetyl-L-serine + Hydrogen sulfide <=> L-Cysteine + Acetate (R00897, EC 2.5.1.47). Catalysed by cysteine synthase: LMI_3045.

## Other genes on the map
- doxD (LMI_1625): DoxD-like family protein [K05908; EC 1.8.5.2]
